# Galactose metabolism - Elizabethkingia anophelis JM-87
KEGG pathway een00052
Organism: Elizabethkingia anophelis JM-87 (Prokaryotes > Bacteria > Bacteroidota > Elizabethkingia)
Projected from a reference pathway through KEGG orthologs, so not all of it need apply to this organism.
Class: Metabolism > Carbohydrate metabolism

Galactose degradation, Leloir pathway, galactose => alpha-D-glucose-1P (module M00632, complete in this genome):
1. D-Galactose <=> alpha-D-Galactose (R10619, EC 5.1.3.3). Catalysed by aldose 1-epimerase: BBD30_00540.
2. alpha-D-Galactose => alpha-D-Galactose 1-phosphate. ATP + alpha-D-Galactose <=> ADP + alpha-D-Galactose 1-phosphate (R01092, EC 2.7.1.6). Catalysed by galactokinase: BBD30_00545.
3. alpha-D-Galactose 1-phosphate + UDP-glucose <=> UDP-alpha-D-galactose + D-Glucose 1-phosphate. UDP-glucose + alpha-D-Galactose 1-phosphate <=> D-Glucose 1-phosphate + UDP-alpha-D-galactose (R00955, EC 2.7.7.12). Catalysed by UDPglucose--hexose-1-phosphate uridylyltransferase: BBD30_00550.
4. UDP-alpha-D-galactose <=> UDP-glucose. UDP-glucose <=> UDP-alpha-D-galactose (R00291, EC 5.1.3.2). Catalysed by UDP-glucose 4-epimerase: BBD30_16860.

Further reactions:
D-Tagatose 6-phosphate <=> D-Tagatose 1,6-bisphosphate. D-Tagatose 6-phosphate + ATP <=> D-Tagatose 1,6-bisphosphate + ADP (R03236, EC 2.7.1.11). Catalysed by 6-phosphofructokinase 1: BBD30_03680.
D-Tagatose 6-phosphate <=> D-Tagatose 1,6-bisphosphate. CTP + D-Tagatose 6-phosphate <=> CDP + D-Tagatose 1,6-bisphosphate (R03237, EC 2.7.1.11). Catalysed by 6-phosphofructokinase 1: BBD30_03680.
D-Tagatose 6-phosphate <=> D-Tagatose 1,6-bisphosphate. UTP + D-Tagatose 6-phosphate <=> UDP + D-Tagatose 1,6-bisphosphate (R03238, EC 2.7.1.11). Catalysed by 6-phosphofructokinase 1: BBD30_03680.
D-Tagatose 6-phosphate <=> D-Tagatose 1,6-bisphosphate. ITP + D-Tagatose 6-phosphate <=> IDP + D-Tagatose 1,6-bisphosphate (R03239, EC 2.7.1.11). Catalysed by 6-phosphofructokinase 1: BBD30_03680.
D-Galactose <=> D-Tagatose (R13545, EC 5.3.1.4). Catalysed by L-arabinose isomerase: BBD30_10905.
Lactose => alpha-D-Glucose + D-Galactose. Lactose + H2O <=> alpha-D-Glucose + D-Galactose (R01678, EC 3.2.1.23). Catalysed by beta-galactosidase: BBD30_08335, BBD30_08955, BBD30_13720.
alpha-D-Glucose <=> alpha-D-Glucose 6-phosphate. ATP + alpha-D-Glucose <=> ADP + alpha-D-Glucose 6-phosphate (R01786, EC 2.7.1.2). Catalysed by glucokinase: BBD30_12510; glucokinase: BBD30_08130.
Galactan => D-Galactose. Galactan + H2O <=> D-Galactose + Galactan (R01105, EC 3.2.1.23). Catalysed by beta-galactosidase: BBD30_08335, BBD30_08955, BBD30_13720; beta-galactosidase: BBD30_08510.
alpha-D-Galactosyl-(1->3)-1D-myo-inositol <=> D-Galactose + myo-Inositol. alpha-D-Galactosyl-(1->3)-1D-myo-inositol + H2O <=> myo-Inositol + D-Galactose (R01194, EC 3.2.1.22). Catalysed by alpha-galactosidase: BBD30_18535, BBD30_18570.
Raffinose => Sucrose. Raffinose + H2O <=> D-Galactose + Sucrose (R01103, EC 3.2.1.22). Catalysed by alpha-galactosidase: BBD30_18535, BBD30_18570.
Melibiose => D-Galactose + D-Glucose. Melibiose + H2O <=> D-Galactose + D-Glucose (R01101, EC 3.2.1.22). Catalysed by alpha-galactosidase: BBD30_18535, BBD30_18570.
Stachyose => D-Galactose + Raffinose. Stachyose + H2O <=> Raffinose + D-Galactose (R03634, EC 3.2.1.22). Catalysed by alpha-galactosidase: BBD30_18535, BBD30_18570.
D-Gal alpha 1->6D-Gal alpha 1->6D-Glucose => Melibiose + D-Galactose. D-Gal alpha 1->6D-Gal alpha 1->6D-Glucose + H2O <=> D-Galactose + Melibiose (R05549, EC 3.2.1.22). Catalysed by alpha-galactosidase: BBD30_18535, BBD30_18570.
D-Glucose 1-phosphate <=> alpha-D-Glucose 6-phosphate (R00959, EC 5.4.2.2). Catalysed by phosphoglucomutase: BBD30_13685.
3-beta-D-Galactosyl-sn-glycerol <=> Glycerol + D-Galactose. 3-beta-D-Galactosyl-sn-glycerol + H2O <=> D-Galactose + Glycerol (R01104, EC 3.2.1.22). Catalysed by alpha-galactosidase: BBD30_18535, BBD30_18570.
Epimelibiose <=> D-Mannose + D-Galactose. Epimelibiose + H2O <=> D-Mannose + D-Galactose (R01329, EC 3.2.1.22). Catalysed by alpha-galactosidase: BBD30_18535, BBD30_18570.
Melibiitol <=> D-Sorbitol + D-Galactose. Melibiitol + H2O <=> D-Sorbitol + D-Galactose (R02926, EC 3.2.1.22). Catalysed by alpha-galactosidase: BBD30_18535, BBD30_18570.

Modules complete in this genome:
Galactose degradation, Leloir pathway, galactose => alpha-D-glucose-1P (M00632)
UDP-Gal biosynthesis, Gal => UDP-Gal (M00554)
